Methylglyoxal Metabolism in Clostridium saccharoperbutylacetonicum N1 4 HMT
Subsystem of EMBL GEMs Clostridium saccharoperbutylacetonicum N1 4 HMT, a genome-scale metabolic model of Clostridium saccharoperbutylacetonicum N1 4 HMT. It holds 7 reactions and 10 genes.
The model file names no subsystems; reactions are grouped by the subsystem or pathway that their identifiers have in BiGG, VMH, KEGG or MetaCyc, so a group may be only a fragment of its pathway.

1. Methylglyoxal synthase, EC 4.2.3.3
   Dihydroxyacetone phosphate => Methylglyoxal + Phosphate  (cytosol)
   Genes: WP_015390211.1 or WP_015395194.1 (can also be spontaneous)

2. Aldose reductase (methylglyoxal), EC 1.1.1.-
   H+ + Methylglyoxal + NADPH => Acetol + NADP+  (cytosol)
   Genes: WP_015394008.1

3. D-Lactaldehyde:NAD+ 1-oxidoreductase, EC 1.1.1.79
   H+ + Methylglyoxal + NADH => D-Lactaldehyde + NAD+  (cytosol)
   Genes: WP_015391513.1

4. Lacaldehyde reductase (R-propane-1,2-diol forming), EC 1.1.1.77
   H+ + D-Lactaldehyde + NADH <=> (R)-Propane-1,2-diol + NAD+  (cytosol)
   Genes: WP_015393888.1

5. L-Lactaldehyde:NADP+ 1-oxidoreductase, EC 1.2.1.49
   H+ + Methylglyoxal + NADPH => L-Lactaldehyde + NADP+  (cytosol)
   Genes: WP_085953967.1

6. Lactoylglutathione lyase, EC 4.4.1.5
   Reduced glutathione + Methylglyoxal => (R)-S-Lactoylglutathione  (cytosol)
   Genes: WP_015391883.1 or WP_015393397.1 or WP_015393609.1

7. Hydroxyacylglutathione hydrolase, EC 3.1.2.6
   H2O + (R)-S-Lactoylglutathione => Reduced glutathione + H+ + D-Lactate  (cytosol)
   Genes: WP_015392652.1

Genes: WP_015394008.1, WP_015392652.1, WP_015391513.1, WP_085953967.1, WP_015393888.1, WP_015391883.1, WP_015393397.1, WP_015393609.1, WP_015390211.1, WP_015395194.1